One subsystem of Path2Models BMID000000141479, a genome-scale metabolic model of Helicobacter pylori (strain J99 / ATCC 700824): 1 reaction and 1 gene.
The model assigns no subsystems; reactions are grouped by the KEGG pathway of their KEGG reaction, so a group may be only a fragment of its pathway. Arrows are two-way because the pipeline did not curate directions.

1. sedoheptulose-7-phosphate:D-glyceraldehyde-3-phosphate glycolaldehydetransferase, EC 2.2.1.-, 2.2.1.1
   sedoheptulose 7-phosphate(2-) + 1-deoxy-1-imino-D-erythrose 4-phosphate <-> 3-amino-3-deoxy-D-fructose 6-phosphate + D-ribose 5-phosphate  (intracellular)
   Genes: jhp0337

Subsystem: Biosynthesis of ansamycins